Path2Models BMID000000142495: Phenylalanine metabolism
Organism: Bartonella australis (strain Aust/NH1)
4 reactions and 1 gene.
The model assigns no subsystems; reactions are grouped by the KEGG pathway of their KEGG reaction, so a group may be only a fragment of its pathway. Arrows are two-way because the pipeline did not curate directions.

1. L-Phenylalanine:2-oxoglutarate aminotransferase (MNXR32168_i), EC 2.6.1.1, 2.6.1.24, 2.6.1.42, 2.6.1.5, 2.6.1.57, 2.6.1.58, 2.6.1.60, 2.6.1.7, 2.6.1.9
   2-oxoglutarate + L-phenylalanine <-> keto-phenylpyruvate + L-glutamate  (intracellular)
   Genes: BAnh1_08680

2. L-phenylalanine:NAD+ oxidoreductase (deaminating) (MNXR7121_i), EC 1.4.1.20, 1.4.1.9
   H2O + NAD(+) + L-phenylalanine <-> H(+) + NADH(2-) + NH4(+) + keto-phenylpyruvate  (intracellular)
   Genes: BAnh1_08680

3. L-Phenylalanine:oxygen oxidoreductase (deaminating) (MNXR10200_i), EC 1.4.3.2
   H2O + dioxygen + L-phenylalanine <-> NH4(+) + keto-phenylpyruvate + hydrogen peroxide  (intracellular)
   Genes: BAnh1_08680

4. L-phenylalanine:pyruvate aminotransferase (MNXR8072_i), EC 2.6.1.58
   pyruvate + L-phenylalanine <-> keto-phenylpyruvate + L-alanine zwitterion  (intracellular)
   Genes: BAnh1_08680